blankName (saracardoso/Metabolic_Models), a genome-scale metabolic model of Homo sapiens: subsystems with one or two reactions

Fatty acid desaturation (odd-chain)
- H+ + heptadecanoyl-CoA + NADPH + O2 → (10Z)-heptadecenoyl-CoA + 2 H2O + NADP+ in the cytosol. MAR02288 (EC 1.14.19.1), encoded by SCD or SCD5. Closed in the default model.
- H+ + heptadecanoyl-CoA + NADPH + O2 → 9-heptadecenoyl-CoA + 2 H2O + NADP+ in the cytosol. MAR02289 (EC 1.14.19.1), encoded by SCD or SCD5.

Lipoic acid metabolism
- H+ + lipoic acid + NADH → dihydrolipoate + NAD+ in the cytosol. MAR06397 (EC 1.8.1.4), encoded by DLD. Closed in the default model.

Beta oxidation of odd-chain fatty acids (peroxisomal)
- 10 CoA + 10 H2O + 10 NAD+ + 10 O2 + tricosanoyl-CoA → 10 acetyl-CoA + 10 H+ + 10 H2O2 + 10 NADH + propanoyl-CoA in the peroxisome. MAR03056, no gene assigned. PMID 16756494.

Urea cycle
- 2 ATP + CO2 + H2O + NH4+ → 2 ADP + carbamoyl-phosphate + 3 H+ + Pi in the mitochondria. Carbon-Dioxide:Ammonia Ligase (ADP-Forming, Carbamate-Phosphorylating) (EC 6.3.4.16), encoded by CPS1. PMID 15897806, 175068, 2893372, 3886433, 4347313, 7248316.
- 4-aminobutanal ⇌ 1-pyrroline + H2O in the cytosol. RE0691C, no gene assigned. PMID 10047787, 7040832.

Vitamin C metabolism
- monodehydroascorbate → dehydroascorbic acid + H+ in the cytosol. RE2898C (EC 1.1.1.188), no gene assigned. PMID 11160563. Closed in the default model.

Vitamin B2 metabolism
- FAD + H2O → AMP + 2 H+ + FMN in the extracellular. FAD Diphosphatase, encoded by ENPP1.

CoA catabolism
- H2O + CoA → Pi + dephospho-CoA in the extracellular. Lysosomal Acid Phosphorylase (CoA), no gene assigned. Closed in the default model.

Hippurate metabolism
- ATP + CoA + benzoate → AMP + PPi + Benzoyl Coenzyme A in the mitochondria. Benzoyl Coenzyme A Formation, no gene assigned. PMID 20849615, 23342949.
- glycine + Benzoyl Coenzyme A → CoA + H+ + hippurate in the mitochondria. Hippurate (Benzoylglycinate) Formation, no gene assigned. PMID 20849615, 23342949.